Thiamine metabolism in Lactobacillus taiwanensis
Subsystem of Lactobacillus taiwanensis strain 103j (Tjmoutinho/Lactobacillus), a genome-scale metabolic model of Lactobacillus taiwanensis. It holds 6 reactions and 5 genes.
The model file names no subsystems; reactions are grouped by the subsystem or pathway that their identifiers have in BiGG, VMH, KEGG or MetaCyc, so a group may be only a fragment of its pathway.

1. ATP:thiamine diphosphotransferase (rxn00440_c), EC 2.7.6.2
   ATP + Thiamin ⇌ AMP + TPP + H+  (cytosol)
   Genes: 508451_._27_._peg_._276

2. ATP:thiamin-phosphate phosphotransferase (rxn00438_c), EC 2.7.4.16
   ATP + H+ + Thiamine phosphate ⇌ ADP + TPP  (cytosol)
   Genes: 508451_._27_._peg_._468

3. Thiamin hydrolase (rxn01537_c), EC 3.5.99.2
   H2O + Thiamin → H+ + Toxopyrimidine + 4-Methyl-5--2-hydroxyethyl-thiazole  (cytosol)
   Genes: 508451_._27_._peg_._1835

4. ATP:4-amino-5-hydroxymethyl-2-methylpyrimidine 5-phosphotransferase (rxn02484_c), EC 2.7.1.49
   ATP + Toxopyrimidine ⇌ ADP + H+ + 4-Amino-5-phosphomethyl-2-methylpyrimidine  (cytosol)
   Genes: 508451_._27_._peg_._1455

5. ATP:4-amino-2-methyl-5-phosphomethylpyrimidine phosphotransferase (rxn03108_c), EC 2.7.4.7
   ATP + H+ + 4-Amino-5-phosphomethyl-2-methylpyrimidine ⇌ ADP + 4-Amino-2-methyl-5-diphosphomethylpyrimidine  (cytosol)
   Genes: 508451_._27_._peg_._1455

6. 1-Deoxy-D-xylulose-5-phosphate pyruvate-lyase (carboxylating) (rxn03909_c), EC 2.2.1.7
   Pyruvate + H+ + Glyceraldehyde3-phosphate → CO2 + 1-deoxy-D-xylulose5-phosphate  (cytosol)
   Genes: 508451_._27_._peg_._1710